Amino sugar and nucleotide sugar metabolism in Homo sapiens
Subsystem of Generic genome-scale metabolic model of Homo sapiens (QuantitativeBiology/ai-hackathon-humangem), a genome-scale metabolic model of Homo sapiens. It holds 38 reactions and 31 genes.

- 2 chitin-component + H2O → chitobiose in the extracellular. chitin-component hydrolysis (EC 3.2.1.14), encoded by CHIT1 or CHIA. PMID 17267599.
- chitobiose + H2O → 2 N-acetylglucosamine in the lysosome. chitobiose N-acetylglucosaminohydrolase (EC 3.2.1.52), encoded by HEXB or HEXD or HEXA. PMID 10481922, 2423070, 6219664, 758959.
- H+ + UDP-glucuronate → CO2 + UDP-xylose in the endoplasmic reticulum. UDP-D-glucuronate carboxy-lyase (UDP-D-xylose-forming) (EC 4.1.1.35), encoded by UXS1. PMID 11877387.
- ATP + glucosamine → ADP + glucosamine-6-phosphate + H+ in the cytosol. ATP:D-glucosamine 6-phosphotransferase (EC 2.7.1.1), encoded by GCK or HKDC1 or HK1 or HK2 or HK3. PMID 16906315, 7061426, 7150652, 8717435.
- glucosamine-6-phosphate + H2O → fructose-6-phosphate + H+ + NH3 in the cytosol. D-glucosamine-6-phosphate aminohydrolase (ketol isomerizing) (EC 3.5.99.6), encoded by GNPDA1 or GNPDA2. PMID 10481053, 12965206, 14484386, 7577655.
- fructose-6-phosphate + glutamine → glucosamine-6-phosphate + glutamate in the cytosol. L-glutamine:D-fructose-6-phosphate isomerase (deaminating) (EC 2.6.1.16), encoded by GFPT2 or GFPT1. PMID 10806197, 1247594.
- acetyl-CoA + glucosamine-6-phosphate → CoA + H+ + N-acetylglucosamine-6-phosphate in the cytosol. acetyl-CoA:D-glucosamine-6-phosphate N-acetyltransferase (EC 2.3.1.4), encoded by GNPNAT1. PMID 10777580, 13428743, 2390284.
- H2O + N-acetylglucosamine-6-phosphate → acetate + glucosamine-6-phosphate in the cytosol. N-Acetyl-D-glucosamine-6-phosphate amidohydrolase (EC 3.5.1.25), encoded by AMDHD2 or CEMP1.
- N-acetylglucosamine-6-phosphate → N-acetylglucosamine-1-phosphate in the cytosol. phosphoglucomutase (N-acetylglucosamine-6-phosphate) (EC 5.4.2.3), encoded by PGM3. PMID 11004509, 1149741.
- H+ + N-acetylglucosamine-1-phosphate + UTP → PPi + UDP-N-acetylglucosamine in the cytosol. UDP-N-acetylglucosamine diphosphorylase (N-acetylglucosamine-1-phosphate) (EC 2.7.7.23), encoded by UAP1 or UAP1L1. PMID 6303311.
- UDP-N-acetyl-D-galactosamine ⇌ UDP-N-acetylglucosamine in the cytosol. UDP-N-acetyl-D-glucosamine 4-epimerase (EC 5.1.3.7), encoded by GALE. PMID 11841944, 2820646, 656081.
- H2O + UDP-N-acetylglucosamine → H+ + N-acetyl-D-mannosamine + UDP in the cytosol. UDP-N-acetyl-D-glucosamine 2-epimerase (EC 5.1.3.14), encoded by GNE. PMID 10431835, 15748884, 3740419, 4337336, 5063602, 5417402, 9305887, 9305888.
- N-acetyl-D-mannosamine ⇌ N-acetylglucosamine in the cytosol. N-acetyl-D-glucosamine 2-epimerase (EC 5.1.3.8), encoded by RENBP. PMID 10502668, 11098137, 3977862, 3995085, 6303311, 9990133.
- ATP + N-acetylglucosamine → ADP + H+ + N-acetylglucosamine-6-phosphate in the cytosol. ATP:N-acetyl-D-glucosamine 6-phosphotransferase (EC 2.7.1.59), encoded by NAGK. PMID 10824116, 9523722.
- ATP + N-acetyl-D-mannosamine → ADP + H+ + N-acetylmannosamine-6-phosphate in the cytosol. ATP:N-acyl-D-mannosamine 6-phosphotransferase (EC 2.7.1.60), encoded by GNE. PMID 10431835, 6303311.
- H2O + N-acetylmannosamine-6-phosphate + PEP → N-acetylneuraminate-9-phosphate + Pi in the cytosol. N-acetylneuraminate synthase (EC 2.5.1.56, 2.5.1.57), encoded by NANS. PMID 10749855, 11886839, 3977862, 6093772.
- H2O + N-acetylneuraminate-9-phosphate → N-acetylneuraminate + Pi in the cytosol. N-Acetylneuraminate 9-phosphate phosphohydrolase (EC 3.1.3.29), encoded by NANP. PMID 16237198, 6093772, 6651781.
- H+ + N-acetylneuraminate + NADH + O2 → H2O + NAD+ + neungc in the cytosol. CMP-N-acetylneuraminate monooxygenase (N-acetylneuraminate) (EC 1.14.18.2), no gene assigned. PMID 11522391, 12192086.
- CTP + neungc → CMP-neuNGc + PPi in the cytosol. CTP:N-glycoloylneuraminate cytidylyltransferase (EC 2.7.7.43), encoded by CMAS. PMID 1577759, 422125, 4288894, 4803836, 9689047.
- CMP-neuNGc + H2O + NAD+ → CMP-N-acetylneuraminate + H+ + NADH + O2 in the cytosol. CMP-N-acetylneuraminate monooxygenase (CMP-neuNGc) (EC 1.14.18.2), no gene assigned. PMID 11211935, 2249689, 8112313.
- CMP-neuNGc + H2O + NADP+ → CMP-N-acetylneuraminate + H+ + NADPH + O2 in the cytosol. CMP-N-acetylneuraminate monooxygenase (CMP-neuNGc) (EC 1.14.18.2), no gene assigned. PMID 10052592, 1964451, 2249689.
- N-acetyl-D-mannosamine + pyruvate ⇌ N-acetylneuraminate in the cytosol. N-Acetylneuraminate pyruvate-lyase (N-acetyl-D-mannosamine-forming) (EC 4.1.3.3), encoded by NPL.
- CTP + N-acetylneuraminate → CMP-N-acetylneuraminate + PPi in the cytosol. CTP:N-acetylneuraminate cytidylyltransferase (EC 2.7.7.43), encoded by CMAS.
- H2O + UDP-N-acetylglucosamine → H+ + N-acetyl-D-mannosamine + UDP in the endoplasmic reticulum. UDP-N-acetyl-D-glucosamine 2-epimerase (EC 5.1.3.14), encoded by GNE. PMID 10431835, 15748884, 3740419, 4337336, 5063602, 5417402, 9305887, 9305888.
- CTP + N-acetylneuraminate → CMP-N-acetylneuraminate + PPi in the nucleus. CTP:N-acetylneuraminate cytidylyltransferase (EC 2.7.7.43), encoded by CMAS. PMID 6084482, 9689047.
- dTTP + glucose-1-phosphate + H+ → dTDP-glucose + PPi in the cytosol. dTTP:alpha-D-glucose-1-phosphate thymidylyltransferase, no gene assigned.
- dTDP-glucose → 4,6-dideoxy-4-oxo-dTDP-D-glucose + H2O in the cytosol. dTDPglucose 4,6-hydro-lyase (EC 4.2.1.46), encoded by TGDS.
- 4,6-dideoxy-4-oxo-dTDP-D-glucose → dTDP-4-dehydro-6-deoxy-L-mannose in the cytosol. dTDP-4-dehydro-6-deoxy-alpha-D-glucose 3,5-epimerase, no gene assigned.
- dTDP-4-dehydro-6-deoxy-L-mannose + H+ + NADPH → dTDP-6-deoxy-L-mannose + NADP+ in the cytosol. dTDP-beta-L-rhamnose:NADP+ 4-oxidoreductase, no gene assigned.
- dTDP-galactose ⇌ dTDP-glucose in the cytosol. dTDPglucose 4-epimerase (EC 5.1.3.2), encoded by GALE.
- ATP + N-acetylgalactosamine → ADP + H+ + N-acetylgalactosamine-1-phosphate in the cytosol. N-acetylgalactosamine phosphorylation, no gene assigned.
- H+ + N-acetylgalactosamine-1-phosphate + UTP → PPi + UDP-N-acetyl-D-galactosamine in the cytosol. UTP:N-acetyl-alpha-D-galactosamine-1-phosphate uridylyltransferase, no gene assigned.
- ITP + N-acetylgalactosamine → H+ + IDP + N-acetylgalactosamine-1-phosphate in the cytosol. ITP to IDP conversion, no gene assigned.
- H2O + mannose-6-phosphate + PEP → 3-deoxy-D-glycero-D-galacto-2-nonulosonic acid-9-phosphate + Pi in the cytosol. N-acetylneuraminate synthase (mannose-6-phosphate) (EC 2.5.1.-), encoded by NANS.
- 3-deoxy-D-glycero-D-galacto-2-nonulosonic acid-9-phosphate + H2O → 3-deoxy-D-glycero-D-galacto-2-nonulosonic acid + Pi in the cytosol. 3-deoxy-D-glycero-D-galacto-2-nonulosonic acid-9-phosphate hydrolysis, no gene assigned.
- chitin-component + H2O → N-acetylglucosamine in the cytosol. chitobiose N-acetylglucosaminohydrolase (EC 3.2.1.14), encoded by MANSC1 or CHIT1 or CHIA.
- chitin-component + H2O → N-acetylglucosamine in the extracellular. chitobiose N-acetylglucosaminohydrolase (EC 3.2.1.14), encoded by CHIA.
- H+ + UDP-glucuronate → CO2 + UDP-xylose in the Golgi apparatus. UDP-D-glucuronate carboxy-lyase (UDP-D-xylose-forming) (EC 4.1.1.35), encoded by UXS1.